NAD metabolism in Enterococcus faecium E4215
Subsystem of AGORA2 Enterococcus faecium E4215, a genome-scale metabolic model of Enterococcus faecium E4215, version 2.01. It holds 10 reactions and 8 genes.

- ATP + NAD+ → ADP + H+ + NADP+ in the cytosol. NAD Kinase (EC 2.7.1.23), encoded by OKY_RS13430.
- dTTP + NAD+ → dTDP + H+ + NADP+ in the cytosol. NAD kinase (dTTP) (EC 2.7.1.23), encoded by OKY_RS13430.
- Hydrogen peroxide + H+ + NADH → 2 H2O + NAD+ in the cytosol. NADH peroxidase, encoded by OKY_RS11150.
- phosphate + N-Ribosylnicotinamide ⇌ H+ + Nicotinamide + alpha-D-Ribose 1-phosphate in the cytosol. Purine-Nucleoside Phosphorylase (EC 2.4.2.-, 2.4.2.1), encoded by OKY_RS10020 or OKY_RS10025.
- H2O + Nicotinamide → Nicotinate + Ammonium in the cytosol. nicotinamidase (EC 3.5.1.19), encoded by OKY_RS09060.
- H+ + Nicotinate + 5-Phospho-alpha-D-ribose 1-diphosphate → Nicotinate D-ribonucleotide + Diphosphate in the cytosol. NAPRTase (EC 2.4.2.11), encoded by OKY_RS13775.
- ATP + H+ + Nicotinate D-ribonucleotide → Deamino-NAD+ + Diphosphate in the cytosol. Nicotinate-Nucleotide Adenylyltransferase (EC 2.7.7.1, 2.7.7.18), encoded by 1138929.3.1775_4.peg.
- ATP + Deamino-NAD+ + Ammonium → AMP + H+ + NAD+ + Diphosphate in the cytosol. NAD synthase (nh3) (EC 6.3.1.5, 6.3.5.1), encoded by 1138929.3.1606.peg.
- 5,6-Dimethylbenzimidazole + Nicotinate D-ribonucleotide → N1-(5-Phospho-alpha-D-ribosyl)-5,6-dimethylbenzimidazole + H+ + Nicotinate in the cytosol. Nicotinate-nucleotide dimethylbenzimidazole phosphoribosyltransferase (EC 2.4.2.21), no gene assigned.
- H+ + Nicotinate + alpha-D-Ribose 1-phosphate ⇌ Nicotinate D-ribonucleoside + phosphate in the cytosol. nucleotide phosphatase (EC 2.4.2.1), encoded by OKY_RS10020 or OKY_RS10025.